A KEGG organism pathway
Organism: Paenisporosarcina cavernae (Prokaryotes > Bacteria > Bacilli > Paenisporosarcina)
Genes are placed on KEGG's reference pathway by orthology. The organism may not use every step.
Only part of this genome's gene assignments is listed here.

Reaction sequence 1 (genes listed for only part of it)
Step 1: D-Fructose 6-phosphate + D-Glyceraldehyde 3-phosphate <=> D-Erythrose 4-phosphate + D-Xylulose 5-phosphate (R01067, EC 2.2.1.1). Catalysed by transketolase: tkt (D3873_05330).
Step 2: D-Erythrose 4-phosphate + D-Fructose 6-phosphate <=> Sedoheptulose 7-phosphate + D-Glyceraldehyde 3-phosphate. Sedoheptulose 7-phosphate + D-Glyceraldehyde 3-phosphate <=> D-Erythrose 4-phosphate + D-Fructose 6-phosphate (R08575, EC 2.2.1.2). Catalysed by transaldolase: fsa (D3873_02590).
Step 3: Sedoheptulose 7-phosphate + D-Glyceraldehyde 3-phosphate <=> D-Ribose 5-phosphate + D-Xylulose 5-phosphate (R01641, EC 2.2.1.1). Catalysed by transketolase: tkt.
Step 4: D-Xylulose 5-phosphate <=> D-Ribulose 5-phosphate. Reaction R01529.
Step 5: D-Ribulose 5-phosphate <=> D-Ribose 5-phosphate. D-Ribose 5-phosphate <=> D-Ribulose 5-phosphate (R01056, EC 5.3.1.6). Catalysed by ribose 5-phosphate isomerase B: rpiB (D3873_02650).

Reaction sequence 2 (genes listed for only part of it)
Step 1: Acetyl-CoA <=> Pyruvate. 2 Reduced ferredoxin + Acetyl-CoA + CO2 + 2 H+ <=> 2 Oxidized ferredoxin + Pyruvate + CoA (R01196, EC 1.2.7.11). Catalysed by 2-oxoglutarate/2-oxoacid ferredoxin oxidoreductase subunit alpha: D3873_05220; 2-oxoglutarate/2-oxoacid ferredoxin oxidoreductase subunit beta: D3873_05225.
Step 2: Pyruvate <=> Phosphoenolpyruvate. Reaction R00199 or R00206.
Step 3: Phosphoenolpyruvate <=> Oxaloacetate. Reaction R00345.
- Alternative to steps 2-3: Pyruvate <=> Oxaloacetate. ATP + Pyruvate + HCO3- <=> ADP + Orthophosphate + Oxaloacetate (R00344, EC 6.4.1.1). Catalysed by pyruvate carboxylase: pyc (D3873_04225).
Step 4: Oxaloacetate <=> (S)-Malate. (S)-Malate + NAD+ <=> Oxaloacetate + NADH + H+ (R00342, EC 1.1.1.37). Catalysed by malate dehydrogenase: mdh (D3873_07940).
Step 5: (S)-Malate <=> Fumarate. (S)-Malate <=> Fumarate + H2O (R01082, EC 4.2.1.2). Catalysed by fumarate hydratase, class I: D3873_10400; fumarate hydratase, class II: fumC (D3873_01525).
Step 6: Fumarate <=> Succinate. Quinone + Succinate <=> Hydroquinone + Fumarate (R02164, EC 1.3.5.1). Catalysed by succinate dehydrogenase flavoprotein subunit: D3873_07725; succinate dehydrogenase iron-sulfur subunit: D3873_07720; succinate dehydrogenase cytochrome b subunit: D3873_07730.
Step 7: Succinate <=> Succinyl-CoA. ATP + Succinate + CoA <=> ADP + Orthophosphate + Succinyl-CoA (R00405, EC 6.2.1.5). Catalysed by succinyl-CoA synthetase alpha subunit: sucD (D3873_04780); succinyl-CoA synthetase beta subunit: D3873_04775.
Step 8: Succinyl-CoA <=> 2-Oxoglutarate. 2 Reduced ferredoxin + Succinyl-CoA + CO2 + 2 H+ <=> 2 Oxidized ferredoxin + 2-Oxoglutarate + CoA (R01197, EC 1.2.7.11, 1.2.7.3). Catalysed by 2-oxoglutarate/2-oxoacid ferredoxin oxidoreductase subunit alpha: D3873_05220; 2-oxoglutarate/2-oxoacid ferredoxin oxidoreductase subunit beta: D3873_05225.
Step 9: 2-Oxoglutarate <=> Isocitrate. Reaction R00267.
Step 10: Isocitrate <=> cis-Aconitate. Isocitrate <=> cis-Aconitate + H2O (R01900, EC 4.2.1.3). Catalysed by aconitate hydratase A / 2-methylisocitrate dehydratase: acnA (D3873_06170).
Step 11: cis-Aconitate <=> Citrate. Citrate <=> cis-Aconitate + H2O (R01325, EC 4.2.1.3). Catalysed by aconitate hydratase A / 2-methylisocitrate dehydratase: acnA.
Step 12: Citrate <=> (3S)-Citryl-CoA. Reaction R01322.
Step 13: (3S)-Citryl-CoA <=> Oxaloacetate + Acetyl-CoA. Reaction R00354.

Reaction sequence 3 (genes listed for only part of it)
Step 1: Oxaloacetate + Propanoyl-CoA <=> 2-Methylcitrate. Reaction R00931.
Step 2: 2-Methylcitrate <=> 2-Methyl-trans-aconitate. Reaction R11263.
Step 3: 2-Methyl-trans-aconitate <=> (Z)-But-2-ene-1,2,3-tricarboxylate. Reaction R11264.
Step 4: (Z)-But-2-ene-1,2,3-tricarboxylate <=> (2S,3R)-3-Hydroxybutane-1,2,3-tricarboxylate. (2S,3R)-3-Hydroxybutane-1,2,3-tricarboxylate <=> (Z)-But-2-ene-1,2,3-tricarboxylate + H2O (R04425, EC 4.2.1.99). Catalysed by aconitate hydratase A / 2-methylisocitrate dehydratase: acnA.
Step 5: (2S,3R)-3-Hydroxybutane-1,2,3-tricarboxylate <=> Succinate. Reaction R00409.
Step 6: Succinate <=> Fumarate. Reaction R02164 (D3873_07725, D3873_07720, D3873_07730), as in step 6 of reaction sequence 2.
Step 7: Fumarate <=> (S)-Malate. Reaction R01082 (D3873_10400, fumC), as in step 5 of reaction sequence 2.
Step 8: (S)-Malate <=> Oxaloacetate. Reaction R00342 (mdh), as in step 4 of reaction sequence 2. Alternatively: (S)-Malate + Quinone <=> Oxaloacetate + Hydroquinone (R00361, EC 1.1.5.4). Catalysed by malate dehydrogenase (quinone): mqo (D3873_00840).

Further reactions
- Acetyl-CoA <=> Malonyl-CoA. ATP + Acetyl-CoA + HCO3- <=> ADP + Orthophosphate + Malonyl-CoA (R00742, EC 6.4.1.2). Catalysed by acetyl-CoA carboxylase, biotin carboxylase subunit: D3873_04365, accC (D3873_06470); acetyl-CoA carboxylase carboxyl transferase subunit alpha: D3873_07975; acetyl-CoA carboxylase carboxyl transferase subunit beta: D3873_07980; acetyl-CoA carboxylase biotin carboxyl carrier protein: D3873_04370, accB (D3873_06475).
- (S)-Methylmalonyl-CoA <=> (R)-Methylmalonyl-CoA. (R)-Methylmalonyl-CoA <=> (S)-Methylmalonyl-CoA (R02765, EC 5.1.99.1). Catalysed by methylmalonyl-CoA/ethylmalonyl-CoA epimerase: mce (D3873_06325).
- (S)-3-Hydroxybutanoyl-CoA <=> Acetoacetyl-CoA. (S)-3-Hydroxybutanoyl-CoA + NAD+ <=> Acetoacetyl-CoA + NADH + H+ (R01975, EC 1.1.1.35). Catalysed by 3-hydroxyacyl-CoA dehydrogenase: D3873_09280.
- Acetoacetyl-CoA <=> Acetyl-CoA. 2 Acetyl-CoA <=> CoA + Acetoacetyl-CoA (R00238, EC 2.3.1.9). Catalysed by acetyl-CoA C-acetyltransferase: D3873_02525, D3873_05355.
- (R)-3-Hydroxybutanoyl-CoA <=> Crotonoyl-CoA. (R)-3-Hydroxybutanoyl-CoA <=> Crotonoyl-CoA + H2O (R03027, EC 4.2.1.55). Catalysed by 3-hydroxybutyryl-CoA dehydratase: D3873_07935.
- (2S)-Ethylmalonyl-CoA <=> (2R)-Ethylmalonyl-CoA (R09979, EC 5.1.99.1). Catalysed by methylmalonyl-CoA/ethylmalonyl-CoA epimerase: mce.
- 3-Phospho-D-glyceroyl phosphate <=> D-Glyceraldehyde 3-phosphate. D-Glyceraldehyde 3-phosphate + Orthophosphate + NAD+ <=> 3-Phospho-D-glyceroyl phosphate + NADH + H+ (R01061, EC 1.2.1.12). Catalysed by glyceraldehyde 3-phosphate dehydrogenase (phosphorylating): gap (D3873_09550).
- D-Fructose 1,6-bisphosphate <=> D-Fructose 6-phosphate. D-Fructose 1,6-bisphosphate + H2O <=> D-Fructose 6-phosphate + Orthophosphate (R00762, EC 3.1.3.11). Catalysed by fructose-1,6-bisphosphatase II: glpX (D3873_02600).
- (3S)-3-Hydroxyadipyl-CoA <=> 3-Oxoadipyl-CoA. (3S)-3-Hydroxyadipyl-CoA + NAD+ <=> 3-Oxoadipyl-CoA + NADH + H+ (R06941, EC 1.1.1.157). Catalysed by 3-hydroxybutyryl-CoA dehydrogenase: D3873_02530.
- Acetyl phosphate <=> Acetyl-CoA. Acetyl-CoA + Orthophosphate <=> CoA + Acetyl phosphate (R00230, EC 2.3.1.8). Catalysed by phosphate acetyltransferase: pta (D3873_02420).
- Acetate <=> Acetyl-CoA. ATP + Acetate + CoA <=> AMP + Diphosphate + Acetyl-CoA (R00235, EC 6.2.1.1). Catalysed by acetyl-CoA synthetase: D3873_08070, acsA (D3873_08150).
- 10-Formyltetrahydrofolate <=> 5,10-Methenyltetrahydrofolate. 5,10-Methenyltetrahydrofolate + H2O <=> 10-Formyltetrahydrofolate + H+ (R01655, EC 3.5.4.9). Catalysed by methylenetetrahydrofolate dehydrogenase (NADP+) / methenyltetrahydrofolate cyclohydrolase: folD (D3873_06455).
- 5,10-Methenyltetrahydrofolate <=> 5,10-Methylenetetrahydrofolate. 5,10-Methylenetetrahydrofolate + NADP+ <=> 5,10-Methenyltetrahydrofolate + NADPH (R01220, EC 1.5.1.5). Catalysed by methylenetetrahydrofolate dehydrogenase (NADP+) / methenyltetrahydrofolate cyclohydrolase: folD.
- (2R)-3-Sulfolactate <=> 3-Sulfopyruvate. (2R)-3-Sulfolactate + NAD+ <=> 3-Sulfopyruvate + NADH + H+ (R07136, EC 1.1.1.37). Catalysed by malate dehydrogenase: mdh.
- L-Aspartate <=> 4-Phospho-L-aspartate. ATP + L-Aspartate <=> ADP + 4-Phospho-L-aspartate (R00480, EC 2.7.2.4). Catalysed by aspartate kinase: D3873_04290.
- D-Fructose 6-phosphate <=> D-Fructose 1,6-bisphosphate. ATP + D-Fructose 6-phosphate <=> ADP + D-Fructose 1,6-bisphosphate (R00756, EC 2.7.1.11). Catalysed by 6-phosphofructokinase 1: pfkA (D3873_07970).
- Oxaloacetate <=> Phosphoenolpyruvate. ATP + Oxaloacetate <=> ADP + Phosphoenolpyruvate + CO2 (R00341, EC 4.1.1.49). Catalysed by phosphoenolpyruvate carboxykinase (ATP): pckA (D3873_08395).
- Acetaldehyde <=> Acetate. Acetaldehyde + NAD+ + H2O <=> Acetate + NADH + H+ (R00710, EC 1.2.1.3). Catalysed by aldehyde dehydrogenase (NAD+): D3873_09685.
- Pyruvate <=> Phosphoenolpyruvate. ATP + Pyruvate <=> ADP + Phosphoenolpyruvate (R00200, EC 2.7.1.40). Catalysed by pyruvate kinase: pyk (D3873_07965).
- Pyruvate <=> Acetyl-CoA. Pyruvate + CoA + NAD+ <=> Acetyl-CoA + CO2 + NADH + H+ (R00209, EC 1.2.1.104). Catalysed by pyruvate dehydrogenase E1 component subunit alpha: pdhA (D3873_04130); pyruvate dehydrogenase E1 component subunit beta: D3873_04135; dihydrolipoyl dehydrogenase: lpdA (D3873_04145), lpdA (D3873_06370).
- (S)-3-Hydroxybutanoyl-CoA <=> Acetoacetyl-CoA. (S)-3-Hydroxybutanoyl-CoA + NADP+ <=> Acetoacetyl-CoA + NADPH + H+ (R01976, EC 1.1.1.157). Catalysed by 3-hydroxybutyryl-CoA dehydrogenase: D3873_02530.
- 2-Oxoglutarate <=> Succinyl-CoA. 2-Oxoglutarate + CoA + NAD+ <=> Succinyl-CoA + CO2 + NADH + H+ (R08549, EC 1.2.1.105). Catalysed by dihydrolipoyl dehydrogenase: lpdA; 2-oxoglutarate dehydrogenase E2 component (dihydrolipoamide succinyltransferase): odhB (D3873_06030).
- Glycerone phosphate <=> Methylglyoxal. Glycerone phosphate <=> Methylglyoxal + Orthophosphate (R01016, EC 4.2.3.3). Catalysed by methylglyoxal synthase: mgsA (D3873_05725).
- D-Lysine <=> 6-Amino-2-oxohexanoate. D-Lysine + 2-Oxo acid <=> 6-Amino-2-oxohexanoate + D-Amino acid (R02851, EC 2.6.1.21). Catalysed by D-alanine transaminase: dat (D3873_08260).
- L-Serine <=> O-Acetyl-L-serine. L-Serine + Acetyl-CoA <=> O-Acetyl-L-serine + CoA (R00586, EC 2.3.1.30). Catalysed by serine O-acetyltransferase: cysE (D3873_12675).
- Hydrogen sulfide + O-Acetyl-L-serine <=> Acetate + L-Cysteine. O-Acetyl-L-serine + Hydrogen sulfide <=> L-Cysteine + Acetate (R00897, EC 2.5.1.47). Catalysed by cysteine synthase: cysK (D3873_00950), cysK (D3873_12990).
- 2-Phospho-D-glycerate <=> 3-Phospho-D-glycerate (R01518, EC 5.4.2.12). Catalysed by 2,3-bisphosphoglycerate-independent phosphoglycerate mutase: D3873_09535.
- L-Aspartate 4-semialdehyde <=> (2S,4S)-4-Hydroxy-2,3,4,5-tetrahydrodipicolinate. L-Aspartate 4-semialdehyde + Pyruvate <=> (2S,4S)-4-Hydroxy-2,3,4,5-tetrahydrodipicolinate + H2O (R10147, EC 4.3.3.7). Catalysed by 4-hydroxy-tetrahydrodipicolinate synthase: dapA (D3873_05125).
- 3-Hydroxypimeloyl-CoA <=> 3-Oxopimeloyl-CoA. 3-Hydroxypimeloyl-CoA + NAD+ <=> 3-Oxopimeloyl-CoA + NADH + H+ (R05305, EC 1.1.1.35). Catalysed by 3-hydroxyacyl-CoA dehydrogenase: D3873_09280.
- Ammonia <=> L-Glutamine. ATP + L-Glutamate + Ammonia <=> ADP + Orthophosphate + L-Glutamine (R00253, EC 6.3.1.2). Catalysed by glutamine synthetase: glnA (D3873_05300).
- D-Glucose 1-phosphate <=> UDP-glucose. UTP + D-Glucose 1-phosphate <=> Diphosphate + UDP-glucose (R00289, EC 2.7.7.9). Catalysed by UTP--glucose-1-phosphate uridylyltransferase: galU (D3873_03150).
- D-Glucose 1-phosphate <=> alpha-D-Glucose 6-phosphate (R00959, EC 5.4.2.2). Catalysed by phosphoglucomutase: D3873_10090.
- Butanoyl-CoA <=> Crotonoyl-CoA. Butanoyl-CoA + FAD <=> FADH2 + Crotonoyl-CoA (R01175, EC 1.3.8.1). Catalysed by butyryl-CoA dehydrogenase: D3873_02540.
- N-Succinyl-LL-2,6-diaminoheptanedioate <=> LL-2,6-Diaminoheptanedioate. N-Succinyl-LL-2,6-diaminoheptanedioate + H2O <=> Succinate + LL-2,6-Diaminoheptanedioate (R02734, EC 3.5.1.18). Catalysed by succinyl-diaminopimelate desuccinylase: D3873_10505.
- LL-2,6-Diaminoheptanedioate <=> meso-2,6-Diaminoheptanedioate (R02735, EC 5.1.1.7). Catalysed by diaminopimelate epimerase: dapF (D3873_06005).
- meso-2,6-Diaminoheptanedioate <=> L-Lysine. meso-2,6-Diaminoheptanedioate <=> L-Lysine + CO2 (R00451, EC 4.1.1.20). Catalysed by diaminopimelate decarboxylase: lysA (D3873_05420).
- D-Allose 6-phosphate <=> D-Allulose 6-phosphate (R09030, EC 5.3.1.6). Catalysed by ribose 5-phosphate isomerase B: rpiB.
- 3-Hydroxy-3-(4-methylpent-3-en-1-yl)glutaryl-CoA <=> 7-Methyl-3-oxo-6-octenoyl-CoA. 3-Hydroxy-3-(4-methylpent-3-en-1-yl)glutaryl-CoA <=> 7-Methyl-3-oxo-6-octenoyl-CoA + Acetate (R08090, EC 4.1.3.4). Catalysed by hydroxymethylglutaryl-CoA lyase: D3873_05350.
- Chloroacetaldehyde <=> Chloroacetic acid. Chloroacetaldehyde + NAD+ + H2O <=> Chloroacetic acid + NADH + H+ (R05286, EC 1.2.1.3). Catalysed by aldehyde dehydrogenase (NAD+): D3873_09685.
- Chloroacetic acid <=> Glycolate. Chloroacetic acid + H2O <=> Glycolate + Hydrochloric acid (R05287, EC 3.8.1.2). Catalysed by 2-haloacid dehalogenase: D3873_11915.
- trans-3-Chloroallyl aldehyde <=> trans-3-Chloroacrylic acid. trans-3-Chloroallyl aldehyde + H2O <=> trans-3-Chloroacrylic acid + 2 H+ (R05237, EC 1.2.1.3). Catalysed by aldehyde dehydrogenase (NAD+): D3873_09685.
- cis-3-Chloroallyl aldehyde <=> cis-3-Chloroacrylic acid. cis-3-Chloroallyl aldehyde + H2O <=> cis-3-Chloroacrylic acid + 2 H+ (R05238, EC 1.2.1.3). Catalysed by aldehyde dehydrogenase (NAD+): D3873_09685.

Name of this pathway: Microbial metabolism in diverse environments - Paenisporosarcina cavernae
KEGG pathway paek01120
Class: Pathway map

Modules complete in this genome
- Pentose phosphate pathway, non-oxidative phase, fructose-6P => ribose-5P (M00007)
- Phosphate acetyltransferase-acetate kinase pathway, acetyl-CoA => acetate (M00579)
